AAA044N04Balanced (celawson87/reverseEcology): Peptidoglycan Biosynthesis|UDP-N-acetylmuramate from Fructose-6-phosphate Biosynthesis|Peptidoglycan Biosynthesis 2
Organism: an organism or community that the file does not name
3 reactions and 3 genes.

- N-Acetyl-D-glucosamine1-phosphate + UTP <=> PPi + UDP-N-acetylglucosamine in the cytoplasm. UTP:N-acetyl-alpha-D-glucosamine-1-phosphate uridylyltransferase (EC 2.7.7.23), encoded by kb|g.236173.CDS.781 and kb|g.236173.CDS.781.
- Phosphoenolpyruvate + UDP-N-acetylglucosamine <=> H+ + Phosphate + UDP-N-acetylglucosamine enolpyruvate in the cytoplasm. Phosphoenolpyruvate:UDP-N-acetyl-D-glucosamine (EC 2.5.1.7), encoded by kb|g.236173.CDS.125.
- NADP + UDP-MurNAc <=> H+ + NADPH + UDP-N-acetylglucosamine enolpyruvate in the cytoplasm. UDP-N-acetylmuramate:NADP+ oxidoreductase (EC 1.1.1.158), encoded by kb|g.236173.CDS.1275.